One subsystem of Saccharomyces cerevisiae S288C_GCF_000146045.2.faa (wupeng1998/PEAR), a genome-scale metabolic model of Saccharomyces cerevisiae S288C: 16 reactions and 8 genes.
The model file names no subsystems; reactions are grouped by the subsystem or pathway that their identifiers have in BiGG, VMH, KEGG or MetaCyc, so a group may be only a fragment of its pathway.

reaction | equation | compartment | EC | gene rule | PMID
Isoleucine transaminase | 2-Oxoglutarate + L-Isoleucine <=> (S)-3-Methyl-2-oxopentanoate + L-Glutamate | cytosol | 2.6.1.42 | NP_012682.1 | -
Leucine transaminase | 2-Oxoglutarate + L-Leucine <=> 4-Methyl-2-oxopentanoate + L-Glutamate | cytosol | 2.6.1.42, 2.6.1.6, 2.6.1.67 | NP_012682.1 | -
Valine transaminase | 2-Oxoglutarate + L-Valine <=> 3-Methyl-2-oxobutanoate + L-Glutamate | cytosol | 2.6.1.42, 2.6.1.6 | NP_012682.1 | -
2-isopropylmalate synthase | 3-Methyl-2-oxobutanoate + Acetyl-CoA + H2O => 3-Carboxy-3-hydroxy-4-methylpentanoate + CoA + H+ | cytosol | 2.3.3.13 | NP_014295.1 or NP_014751.1 | -
2-isopropylmalate hydratase | 2-Isopropylmaleate + H2O <=> 3-Carboxy-3-hydroxy-4-methylpentanoate | cytosol | 4.2.1.33 | NP_011506.1 | -
Valine-pyruvate aminotransferase | 3-Methyl-2-oxobutanoate + L-Alanine <=> Pyruvate + L-Valine | cytosol | 2.6.1.66 | NP_011079.3 | -
2-aceto-2-hydroxybutanoate synthase | 2-Oxobutanoate + H+ + Pyruvate => (S)-2-Aceto-2-hydroxybutanoate + CO2 | cytosol | 2.2.1.6 | - | -
Ketol-acid reductoisomerase (2-Acetolactate) | (S)-2-Aceto-2-hydroxybutanoate + H+ + NADPH <=> (R)-2,3-Dihydroxy-3-methylpentanoate + NADP+ | cytosol | 1.1.1.86 | - | -
Dihydroxy-acid dehydratase (2,3-dihydroxy-3-methylpentanoate) | (R)-2,3-Dihydroxy-3-methylpentanoate => (S)-3-Methyl-2-oxopentanoate + H2O | cytosol | 4.2.1.9 | - | -
Acetolactate synthase | H+ + 2 Pyruvate => (S)-2-Acetolactate + CO2 | cytosol | 2.2.1.6 | - | -
Ketol-acid reductoisomerase (2,3-dihydroxy-3-methylbutanoate) | (R)-2,3-Dihydroxy-3-methylbutanoate + NADP+ <=> (S)-2-Acetolactate + H+ + NADPH | cytosol | 1.1.1.383, 1.1.1.86 | - | -
3-isopropylmalate dehydrogenase | 3-Carboxy-2-hydroxy-4-methylpentanoate + NAD+ => 3-Carboxy-4-methyl-2-oxopentanoate + H+ + NADH | cytosol | 1.1.1.85 | NP_009911.2 | -
2-Oxo-4-methyl-3-carboxypentanoate decarboxylation | 3-Carboxy-4-methyl-2-oxopentanoate + H+ => 4-Methyl-2-oxopentanoate + CO2 | cytosol | 1.1.1.85 | NP_012682.1 (can also be spontaneous) | -
3-isopropylmalate dehydratase | 3-Carboxy-2-hydroxy-4-methylpentanoate <=> 2-Isopropylmaleate + H2O | cytosol | 4.2.1.33 | NP_011506.1 | -
L-threonine deaminase | L-Threonine => 2-Oxobutanoate + Ammonium | cytosol | 4.3.1.19 | NP_001018030.1 or NP_012704.1 | -
Dihydroxy-acid dehydratase (2,3-dihydroxy-3-methylbutanoate) | (R)-2,3-Dihydroxy-3-methylbutanoate => 3-Methyl-2-oxobutanoate + H2O | cytosol | 4.2.1.9 | - | -

Genes: NP_012682.1, NP_009911.2, NP_011506.1, NP_014295.1, NP_014751.1, NP_001018030.1, NP_012704.1, NP_011079.3

Subsystem: Valine, leucine, and isoleucine metabolism